1384484.3 (emmamglass/ProbioticsAndWomensHealth): Pentose phosphate pathway
Organism: Adlercreutzia equolifaciens DSM 19450
12 reactions and 12 genes.
The model file names no subsystems; reactions are grouped by the subsystem or pathway that their identifiers have in BiGG, VMH, KEGG or MetaCyc, so a group may be only a fragment of its pathway.
Gene identifiers with a prefix, such as salx:SALLE_v1c03860, appear to be sequence matches in KEGG and can belong to other species.

1. Phosphoglucomutase (rxn34262_c), EC 5.4.2.2, 5.4.2.7
   Ribose 1-phosphate <=> alpha-D-Ribose 5-phosphate  (cytosol)
   Genes: salx:SALLE_v1c03860 or glo:Glov_1605

2. Transketolase (rxn34273_c), EC 2.2.1.1
   alpha-D-Ribose 5-phosphate + D-Xylulose5-phosphate <=> Sedoheptulose7-phosphate + Glyceraldehyde3-phosphate  (cytosol)
   Genes: aeq:AEQU_1283 or aeq:AEQU_1284

3. 2-Deoxy-D-Ribose-5-Phosphate Acetaldehyde-Lyase (D-Glyceraldehyde-3-Phosphate-Forming) (rxn00784_c), EC 4.1.2.4
   deoxyribose-5-phosphate <=> Acetaldehyde + Glyceraldehyde3-phosphate  (cytosol)
   Genes: tid:Thein_0176

4. D-Fructose 6-phosphate:D-glyceraldehyde-3-phosphate glycolaldehyde transferase (rxn27536_c), EC 2.2.1.1
   D-Xylulose5-phosphate + D-Erythrose4-phosphate <=> Glyceraldehyde3-phosphate + 6-O-phosphonato-beta-D-fructofuranose  (cytosol)
   Genes: aeq:AEQU_1283 or aeq:AEQU_1284

5. Transaldolase (rxn33318_c), EC 2.2.1.2
   Glyceraldehyde3-phosphate + Sedoheptulose7-phosphate <=> D-fructose-6-phosphate + D-Erythrose4-phosphate  (cytosol)
   Genes: aeq:AEQU_1327

6. Phosphogluconate Dehydrogenase (Decarboxylating) (rxn38009_c), EC 1.1.1.351, 1.1.1.44
   6-Phospho-D-gluconate + NADP <=> NADPH + CO2 + D-Ribulose5-phosphate  (cytosol)
   Genes: snu:SPNA45_01674

7. Erythrose-4-Phosphate Epimerase (rxn28146_c), EC 5.1.3.1
   D-Ribulose5-phosphate <=> D-Xylulose5-phosphate  (cytosol)
   Genes: aeq:AEQU_0827

8. 5-phosphoribose isomerase (rxn38284_c), EC 5.3.1.6
   ribose-5-phosphate <=> D-Ribulose5-phosphate  (cytosol)
   Genes: aeq:AEQU_0734

9. 5-phosphoribose pyrophosphorylase (rxn38273_c), EC 2.7.6.1
   ATP + ribose-5-phosphate <=> AMP + H+ + PRPP  (cytosol)
   Genes: aeq:AEQU_1535

10. glyceraldehyde ferredoxin oxidoreductase (rxn14108_c), EC 1.2.7.5
   D-Glyceraldehyde + H2O + Oxidizedferredoxin <=> 3 H+ + Glycerate + Reducedferredoxin  (cytosol)
   Genes: aeq:AEQU_0393

11. ATP:(R)-glycerate 2-phosphotransferase (rxn27876_c), EC 2.7.1.-, 2.7.1.165, 2.7.1.31
   Glycerate + ATP <=> 2-Phospho-D-glycerate + ADP + H+  (cytosol)
   Genes: caer:CSV91_07250

12. 2-Deoxy-D-ribose 1-phosphate 1,5-phosphomutase (rxn01986_c), EC 5.4.2.7
   deoxyribose-1-phosphate <=> deoxyribose-5-phosphate  (cytosol)

Genes: aeq:AEQU_0827, tid:Thein_0176, aeq:AEQU_1283, aeq:AEQU_1284, salx:SALLE_v1c03860, glo:Glov_1605, snu:SPNA45_01674, caer:CSV91_07250, aeq:AEQU_1535, aeq:AEQU_0393, aeq:AEQU_0734, aeq:AEQU_1327